74426.49 (emmamglass/ProbioticsAndWomensHealth): genome-scale metabolic model of Collinsella aerofaciens
File 74426.49.sbml in the GitHub repository emmamglass/ProbioticsAndWomensHealth.

The model has 929 reactions, 998 metabolites and 729 genes. Metabolites by compartment: cytosol 953, extracellular 45.
The model file names no subsystems; reactions are grouped by the subsystem or pathway that their identifiers have in BiGG, VMH, KEGG or MetaCyc, so a group may be only a fragment of its pathway.

Subsystems (reactions, genes):
- Reactions with no subsystem: 86, 95
- Purine metabolism: 78, 76
- Exchange and demand reactions: 46, 0
- Pyrimidine metabolism: 41, 35
- Transport: 41, 0
- Porphyrin and chlorophyll metabolism: 35, 31
- Fatty acid biosynthesis: 33, 10
- Glycolysis / Gluconeogenesis: 26, 51
- Cysteine and methionine metabolism: 25, 24
- Arginine and proline metabolism: 24, 23
- Metabolism of xenobiotics by cytochrome P450: 21, 3
- Glycine, serine and threonine metabolism: 18, 19
- Galactose metabolism: 17, 35
- One carbon pool by folate: 16, 13
- Pentose phosphate pathway: 16, 23
- Alanine, aspartate and glutamate metabolism: 15, 27
- Nicotinate and nicotinamide metabolism: 15, 16
- Starch and sucrose metabolism: 15, 29
- Amino sugar and nucleotide sugar metabolism: 15, 24
- Terpenoid backbone biosynthesis: 14, 11
- Lysine biosynthesis: 13, 18
- Pentose and glucuronate interconversions: 13, 15
- Phenylalanine, tyrosine and tryptophan biosynthesis: 13, 21
- Histidine metabolism: 12, 14
- Vitamin B6 metabolism: 12, 6
- Pyruvate metabolism: 11, 15
- Fructose and mannose metabolism: 11, 29
- Glycerophospholipid metabolism: 11, 8
- Pantothenate and CoA biosynthesis: 10, 10
- Folate biosynthesis: 9, 6
- Valine, leucine and isoleucine degradation: 9, 4
- Thiamine metabolism: 9, 9
- Selenocompound metabolism: 8, 18
- Tryptophan metabolism: 7, 5
- Peptidoglycan biosynthesis: 7, 8
- Methane metabolism: 7, 13
- Glycerolipid metabolism: 7, 13
- Aminobenzoate degradation: 6, 8
- Ubiquinone and other terpenoid-quinone biosynthesis: 6, 11
- Propanoate metabolism: 6, 10
- Glyoxylate and dicarboxylate metabolism: 6, 10
- Drug metabolism - other enzymes: 6, 4
- Phenylalanine metabolism: 6, 14
- Butanoate metabolism: 6, 3
- Citrate cycle (TCA cycle): 5, 6
- Streptomycin biosynthesis: 4, 9
- Chloroalkane and chloroalkene degradation: 4, 6
- Fatty Acid Degradation: 4, 7
- Benzoate degradation: 4, 3
- Riboflavin metabolism: 4, 11
- Sulfur metabolism: 4, 3
- Drug metabolism - cytochrome P450: 4, 2
- Primary bile acid biosynthesis: 4, 2
- Carbon fixation in photosynthetic organisms: 3, 7
- Phenylpropanoid biosynthesis: 3, 4
- Biotin metabolism: 3, 4
- Glutathione metabolism: 3, 2
- D-Alanine metabolism: 3, 5
- D-Glutamine and D-glutamate metabolism: 3, 3
- Nitrotoluene degradation: 3, 1
- Cyanoamino acid metabolism: 2, 3
- Taurine and hypotaurine metabolism: 2, 4
- Sphingolipid metabolism: 2, 3
- molybdenum cofactor biosynthesis: 2, 9
- Butirosin and neomycin biosynthesis: 2, 4
- Naphthalene degradation: 2, 4
- Tyrosine metabolism: 2, 4
- Aminoacyl-tRNA biosynthesis: 2, 3
- Fatty acid elongation: 2, 2
- Lipopolysaccharide biosynthesis: 2, 2
- Nitrogen metabolism: 2, 5
- Valine, leucine and isoleucine biosynthesis: 2, 1
- archaetidylserine and archaetidylethanolamine biosynthesis: 2, 0
- fructoselysine and psicoselysine degradation: 1, 2
- Phosphonate and phosphinate metabolism: 1, 1
- Inositol phosphate metabolism: 1, 2
- Biosynthesis of unsaturated fatty acids: 1, 3
- Biosynthesis of ansamycins: 1, 5
- Lipoic acid metabolism: 1, 1
- lactose degradation II: 1, 2
- S-methyl-5'-thioadenosine degradation III: 1, 4
- nylon-6 oligomer degradation: 1, 1
- Styrene degradation: 1, 2
- N-Glycan biosynthesis: 1, 3
- trehalose degradation I (low osmolarity): 1, 2
- Retinol metabolism: 1, 1
- glycerol degradation V: 1, 2
- beta-Alanine metabolism: 1, 1
- Limonene and pinene degradation: 1, 1
- Ascorbate and aldarate metabolism: 1, 1
- fatty acid beta-oxidation II (peroxisome): 1, 1
- Penicillin and cephalosporin biosynthesis: 1, 2
- Synthesis and degradation of ketone bodies: 1, 1
- enterobacterial common antigen biosynthesis: 1, 1
- superpathway of seleno-compound metabolism: 1, 1
- citrate lyase activation: 1, 1
- Steroid hormone biosynthesis: 1, 1
- mevalonate pathway II (archaea): 1, 0
- 4-aminophenol degradation: 1, 0
- L-methionine biosynthesis IV (archaea): 1, 0
- Monoterpenoid biosynthesis: 1, 0
- 9-decynoate biosynthesis: 1, 0
- poly(ribitol phosphate) wall teichoic acid biosynthesis I (B. subtilis): 1, 0
- Bisphenol degradation: 1, 0
- iron reduction and absorption: 1, 0
- rubber biosynthesis: 1, 0
- L-lysine biosynthesis I: 1, 0
- nitrite-dependent anaerobic methane oxidation: 1, 0
- nitrogen fixation II (flavodoxin): 1, 0
- assimilatory sulfate reduction II: 1, 0

Biomass reaction Biomass Reaction: 0.4 Protein biosynthesis + 0.15 RNA transcription + 0.05 DNA replication + 0.05 Lipid + 0.2 Cell Wall polymer + 0.2 Cofactor Pool + 20 H2O + 20 ATP => Biomass + 20 ADP + 20 Phosphate